A KEGG organism pathway
Organism: Mycolicibacterium fallax (Prokaryotes > Bacteria > Actinomycetota > Mycolicibacterium) (part 6 of 8)
Derived from the reference map by orthology, which does not show that the pathway is active here.

Further reactions
* 8-Amino-7-(carboxyamino)nonanoate <=> Dethiobiotin. 8-Amino-7-(carboxyamino)nonanoate + ATP <=> Dethiobiotin + ADP + Orthophosphate (R12934, EC 6.3.3.3). Catalysed by dethiobiotin synthetase: bioD.
* 1D-myo-Inositol 3-phosphate <=> myo-Inositol. 1D-myo-Inositol 3-phosphate + H2O <=> myo-Inositol + Orthophosphate (R01187, EC 3.1.3.25). Catalysed by myo-inositol-1(or 4)-monophosphatase: suhB (MFAL_04650), impA (MFAL_07130).
* L-Arginine <=> Agmatine. L-Arginine <=> Agmatine + CO2 (R00566, EC 4.1.1.19). Catalysed by arginine decarboxylase: MFAL_15370.
* sn-Glycerol 3-phosphate <=> 1-Acyl-sn-glycerol 3-phosphate. sn-Glycerol 3-phosphate + Acyl-CoA <=> 1-Acyl-sn-glycerol 3-phosphate + CoA (R00851, EC 2.3.1.15). Catalysed by glycerol-3-phosphate O-acyltransferase: MFAL_15230.
* 1-Acyl-sn-glycerol 3-phosphate <=> Phosphatidate. Phosphatidate + CoA <=> 1-Acyl-sn-glycerol 3-phosphate + Acyl-CoA (R02241, EC 2.3.1.51). Catalysed by 1-acyl-sn-glycerol-3-phosphate acyltransferase: MFAL_12560.
* 1,2-Diacyl-sn-glycerol <=> Triacylglycerol. Triacylglycerol + CoA <=> 1,2-Diacyl-sn-glycerol + Acyl-CoA (R02251, EC 2.3.1.20). Catalysed by wax synthase / diacylglycerol O-acyltransferase: MFAL_07470, MFAL_09480, MFAL_13070, MFAL_14070, MFAL_15250, MFAL_18960, MFAL_19870, MFAL_24010, MFAL_29530; diacylglycerol O-acyltransferase / trehalose O-mycolyltransferase / mycolyltransferase Ag85: MFAL_13960, MFAL_25800, fbpB, MFAL_37450.
* 2,5-Dioxopentanoate <=> 2-Oxoglutarate. 2,5-Dioxopentanoate + NADP+ + H2O <=> 2-Oxoglutarate + NADPH + H+ (R00264, EC 1.2.1.3). Catalysed by aldehyde dehydrogenase (NAD+): MFAL_01100, MFAL_01200, MFAL_17290, MFAL_20500, MFAL_24680, MFAL_25510, MFAL_34280, MFAL_34820.
* N-Acetylmuramic acid 6-phosphate <=> N-Acetylmuramate. N-Acetylmuramic acid 6-phosphate + H2O <=> N-Acetylmuramate + Orthophosphate (R11785, EC 3.1.3.105). Catalysed by N-acetyl-D-muramate 6-phosphate phosphatase: MFAL_31670.
* 1-Acylglycerol <=> Glycerol. 1-Acylglycerol + H2O <=> Glycerol + Fatty acid (R01351, EC 3.1.1.23). Catalysed by acylglycerol lipase: MFAL_25340.
* L-Arogenate <=> L-Phenylalanine. L-Arogenate <=> L-Phenylalanine + H2O + CO2 (R00691, EC 4.2.1.51). Catalysed by prephenate dehydratase: pheA.
* L-Glutamate 5-semialdehyde <=> L-Glutamate. L-Glutamate 5-semialdehyde + NADP+ + H2O <=> L-Glutamate + NADPH + H+ (R13148, EC 1.2.1.88). Catalysed by 1-pyrroline-5-carboxylate dehydrogenase: pruA (MFAL_38810).
* Hexadecanoic acid <=> Palmitoyl-CoA. ATP + Hexadecanoic acid + CoA <=> AMP + Palmitoyl-CoA + Diphosphate (R01280, EC 6.2.1.3). Catalysed by long-chain-fatty-acid---CoA ligase: MFAL_00700, fadD15 (MFAL_12610), MFAL_24760, MFAL_34550.
* Ubiquinone + NADH + H+ => Ubiquinol + NAD+. Ubiquinone + NADH + H+ + 4 H+ <=> Ubiquinol + NAD+ + 4 H+ (R11945, EC 7.1.1.2). Catalysed by NADH-quinone oxidoreductase subunit A: nuoA (MFAL_17010); NADH-quinone oxidoreductase subunit B: nuoB (MFAL_17020); NADH-quinone oxidoreductase subunit C: nuoC (MFAL_17030); NADH-quinone oxidoreductase subunit D: nuoD (MFAL_17040); NADH-quinone oxidoreductase subunit E: MFAL_17050; NADH-quinone oxidoreductase subunit F: nuoF (MFAL_17060); NADH-quinone oxidoreductase subunit G: nuoG (MFAL_17070); NADH-quinone oxidoreductase subunit H: nuoH (MFAL_17080); NADH-quinone oxidoreductase subunit I: nuoI (MFAL_17090); NADH-quinone oxidoreductase subunit J: MFAL_17100; NADH-quinone oxidoreductase subunit K: nuoK (MFAL_17110); NADH-quinone oxidoreductase subunit L: nuoL (MFAL_17150); NADH-quinone oxidoreductase subunit M: nuoM (MFAL_17160); NADH-quinone oxidoreductase subunit N: nuoN (MFAL_17170).
* D-Ribose 5-phosphate <=> 5-Phospho-alpha-D-ribose 1-diphosphate. ATP + D-Ribose 5-phosphate <=> AMP + 5-Phospho-alpha-D-ribose 1-diphosphate (R01049, EC 2.7.6.1). Catalysed by ribose-phosphate pyrophosphokinase: prs (MFAL_37250).
* D-Ribose 5-phosphate + D-Glyceraldehyde 3-phosphate + L-Glutamine <=> Pyridoxal phosphate. D-Ribose 5-phosphate + D-Glyceraldehyde 3-phosphate + L-Glutamine <=> Pyridoxal phosphate + L-Glutamate + 3 H2O + Orthophosphate (R10089, EC 4.3.3.6). Catalysed by pyridoxal 5'-phosphate synthase pdxS subunit: pdxS (MFAL_05120); pyridoxal 5'-phosphate synthase pdxT subunit: pdxT (MFAL_05230).
* 2-Oxoadipate <=> Glutaryl-CoA. 2-Oxoadipate + CoA + NAD+ <=> Glutaryl-CoA + CO2 + NADH + H+ (R01933, EC 1.2.1.-). Catalysed by dihydrolipoyl dehydrogenase: lpdA_1, lpdA_2.
* Malonyl-[acyl-carrier protein] + Hexadecanoyl-[acp] <=> 3-Oxostearoyl-[acp]. Hexadecanoyl-[acp] + Malonyl-[acyl-carrier protein] <=> 3-Oxostearoyl-[acp] + Acyl-carrier protein + CO2 (R07762, EC 2.3.1.-). Catalysed by fatty acid synthase, bacteria type: MFAL_01750.
* 3-Oxostearoyl-[acp] <=> (3R)-3-Hydroxyoctadecanoyl-[acyl-carrier protein]. 3-Oxostearoyl-[acp] + NADPH + H+ <=> (3R)-3-Hydroxyoctadecanoyl-[acyl-carrier protein] + NADP+ (R07763, EC 1.1.1.100, 2.3.1.-). Catalysed by 3-oxoacyl-[acyl-carrier protein] reductase: MFAL_24540, fabG4, fabG_4, MFAL_34940; fatty acid synthase, bacteria type: MFAL_01750.
* (3R)-3-Hydroxyoctadecanoyl-[acyl-carrier protein] <=> (2E)-Octadecenoyl-[acp]. (3R)-3-Hydroxyoctadecanoyl-[acyl-carrier protein] <=> (2E)-Octadecenoyl-[acp] + H2O (R07764, EC 2.3.1.-). Catalysed by fatty acid synthase, bacteria type: MFAL_01750.
* (2E)-Octadecenoyl-[acp] <=> Octadecanoyl-[acyl-carrier protein]. (2E)-Octadecenoyl-[acp] + NADH + H+ <=> Octadecanoyl-[acyl-carrier protein] + NAD+ (R07765, EC 2.3.1.-). Catalysed by fatty acid synthase, bacteria type: MFAL_01750.
* Retinol <=> Retinal. Retinol + NAD+ <=> Retinal + NADH + H+ (R02124, EC 1.1.1.1). Catalysed by alcohol dehydrogenase: MFAL_30290; S-(hydroxymethyl)glutathione dehydrogenase / alcohol dehydrogenase: MFAL_34210; alcohol dehydrogenase, propanol-preferring: adhA (MFAL_08460), MFAL_20440.
* CoA <=> Acyl-carrier protein. CoA + Apo-[acyl-carrier protein] <=> Adenosine 3',5'-bisphosphate + Acyl-carrier protein (R01625, EC 2.7.8.7). Catalysed by holo-[acyl-carrier protein] synthase: acpS (MFAL_01760); enterobactin synthetase component D / holo-[acyl-carrier protein] synthase: MFAL_03500.
* Pantetheine 4'-phosphate <=> Dephospho-CoA. Dephospho-CoA + H2O <=> Pantetheine 4'-phosphate + AMP (R03036, EC 3.6.1.9). Catalysed by nucleoside triphosphate diphosphatase: mazG (MFAL_37300).
* Hexadecanoyl-[acp] <=> Hexadecenoyl-[acyl-carrier protein]. Hexadecanoyl-[acp] + 2 Reduced ferredoxin + Oxygen + 2 H+ <=> Hexadecenoyl-[acyl-carrier protein] + 2 Oxidized ferredoxin + 2 H2O (R08161, EC 1.14.19.2). Catalysed by acyl-[acyl-carrier protein] desaturase: MFAL_15610, MFAL_35420; acyl-[acyl-carrier protein] desaturase: desA2 (MFAL_37820).
* Hexadecanoyl-[acp] <=> Palmitoyl-CoA. Hexadecanoyl-[acp] + CoA <=> Palmitoyl-CoA + Acyl-carrier protein (R10700, EC 2.3.1.-). Catalysed by fatty acid synthase, bacteria type: MFAL_01750.
* Acetoacetyl-CoA <=> Acetoacetate. ATP + Acetoacetate + CoA <=> AMP + Diphosphate + Acetoacetyl-CoA (R01357, EC 6.2.1.16). Catalysed by acetoacetyl-CoA synthetase: MFAL_23520.
* Acetoacetyl-CoA <=> (S)-3-Hydroxybutanoyl-CoA. (S)-3-Hydroxybutanoyl-CoA + NADP+ <=> Acetoacetyl-CoA + NADPH + H+ (R01976, EC 1.1.1.157). Catalysed by 3-hydroxybutyryl-CoA dehydrogenase: fadB2, MFAL_36630.
* (S)-3-Hydroxybutanoyl-CoA <=> (R)-3-Hydroxybutanoyl-CoA (R03276, EC 5.1.2.3). Catalysed by 3-hydroxyacyl-CoA dehydrogenase / enoyl-CoA hydratase / 3-hydroxybutyryl-CoA epimerase: MFAL_35840.
* 3-Oxopropanoate <=> beta-Alanine. beta-Alanine + 2-Oxoglutarate <=> 3-Oxopropanoate + L-Glutamate (R00908, EC 2.6.1.19, 2.6.1.55). Catalysed by 4-aminobutyrate aminotransferase / (S)-3-amino-2-methylpropionate transaminase / 5-aminovalerate transaminase: gabT; taurine---2-oxoglutarate transaminase: MFAL_26570.
* Propanoyl-CoA <=> Propanoyl phosphate. Propanoyl-CoA + Orthophosphate <=> Propanoyl phosphate + CoA (R00921, EC 2.3.1.8). Catalysed by phosphate acetyltransferase: pta.
* Propanoyl-CoA <=> 2-Methylacetoacetyl-CoA. Propanoyl-CoA + Acetyl-CoA <=> CoA + 2-Methylacetoacetyl-CoA (R00927, EC 2.3.1.16). Catalysed by acetyl-CoA acyltransferase: MFAL_00870, MFAL_26620, fadA6, MFAL_32990.
* Propanoyl-CoA <=> Enzyme N6-(S-propyldihydrolipoyl)lysine. Propanoyl-CoA + Enzyme N6-(dihydrolipoyl)lysine <=> CoA + Enzyme N6-(S-propyldihydrolipoyl)lysine (R10998, EC 2.3.1.168). Catalysed by 2-oxoisovalerate dehydrogenase E2 component (dihydrolipoyl transacylase): MFAL_15490.
* 2,5-Dichloro-4-oxohex-2-enedioate <=> 2,5-Dichloro-carboxymethylenebut-2-en-4-olide. 2,5-Dichloro-carboxymethylenebut-2-en-4-olide + H2O <=> 2,5-Dichloro-4-oxohex-2-enedioate (R06835, EC 3.1.1.45). Catalysed by carboxymethylenebutenolidase: MFAL_03820.
* L-Glutamate <=> L-Glutamine. L-Glutamine + H2O <=> L-Glutamate + Ammonia (R00256, EC 3.5.1.2, 6.3.5.5). Catalysed by carbamoyl-phosphate synthase large subunit: carB; carbamoyl-phosphate synthase small subunit: carA; phosphoribosylformylglycinamidine synthase subunit PurQ / glutaminase: purQ.
* L-Glutamate <=> D-Glutamate (R00260, EC 5.1.1.3). Catalysed by glutamate racemase: murI (MFAL_00540).
* 2-Oxoglutarate <=> L-Glutamate. 2 L-Glutamate + NADP+ <=> L-Glutamine + 2-Oxoglutarate + NADPH + H+ (R00114, EC 1.4.1.13). Catalysed by glutamate synthase (NADPH) large chain: MFAL_11390; glutamate synthase (NADPH) small chain: gltD.
* L-Glutamate <=> (S)-1-Pyrroline-5-carboxylate. (S)-1-Pyrroline-5-carboxylate + NAD+ + 2 H2O <=> L-Glutamate + NADH + H+ (R00707, EC 1.2.1.88). Catalysed by 1-pyrroline-5-carboxylate dehydrogenase: pruA.
* 2-Oxoglutarate <=> L-Glutamate. L-Glutamate + NAD+ + H2O <=> 2-Oxoglutarate + Ammonia + NADH + H+ (R00243, EC 1.4.1.2). Catalysed by glutamate dehydrogenase: gdh (MFAL_15200).
* L-erythro-4-Hydroxyglutamate <=> L-1-Pyrroline-3-hydroxy-5-carboxylate. L-1-Pyrroline-3-hydroxy-5-carboxylate + NAD+ + 2 H2O <=> L-erythro-4-Hydroxyglutamate + NADH + H+ (R04444, EC 1.2.1.88). Catalysed by 1-pyrroline-5-carboxylate dehydrogenase: pruA.
* L-erythro-4-Hydroxyglutamate <=> L-1-Pyrroline-3-hydroxy-5-carboxylate. L-1-Pyrroline-3-hydroxy-5-carboxylate + NADP+ + 2 H2O <=> L-erythro-4-Hydroxyglutamate + NADPH + H+ (R04445, EC 1.2.1.88). Catalysed by 1-pyrroline-5-carboxylate dehydrogenase: pruA.
* L-erythro-4-Hydroxyglutamate <=> L-4-Hydroxyglutamate semialdehyde. L-erythro-4-Hydroxyglutamate + NADH + H+ <=> L-4-Hydroxyglutamate semialdehyde + NAD+ + H2O (R05051, EC 1.2.1.88). Catalysed by 1-pyrroline-5-carboxylate dehydrogenase: pruA.
* Glyoxylate <=> Glycolate. Glycolate + Acceptor <=> Glyoxylate + Reduced acceptor (R00476, EC 1.1.99.14). Catalysed by glycolate dehydrogenase FAD-linked subunit: MFAL_39300.
* Ammonia <=> Carbamoyl phosphate. ATP + Ammonia + HCO3- <=> ADP + Carbamoyl phosphate + H2O (R00150, EC 2.7.2.2). Catalysed by carbamate kinase: arcC (MFAL_13950).
* (S)-Lactate <=> Acetate. (S)-Lactate + Oxygen <=> Acetate + CO2 + H2O (R00319, EC 1.13.12.4). Catalysed by lactate 2-monooxygenase: MFAL_39590.
* Acetate <=> Acetyl adenylate. ATP + Acetate <=> Diphosphate + Acetyl adenylate (R00316, EC 6.2.1.1). Catalysed by acetyl-CoA synthetase: MFAL_31440.
* Acetyl adenylate <=> Acetyl-CoA. Acetyl adenylate + CoA <=> AMP + Acetyl-CoA (R00236, EC 6.2.1.1). Catalysed by acetyl-CoA synthetase: MFAL_31440.
* Acetaldehyde <=> Acetate. Acetaldehyde + NAD+ + H2O <=> Acetate + NADH + H+ (R00710, EC 1.2.1.3). Catalysed by aldehyde dehydrogenase (NAD+): MFAL_01100, MFAL_01200, MFAL_17290, MFAL_20500, MFAL_24680, MFAL_25510, MFAL_34280, MFAL_34820.
* Acetaldehyde <=> Acetate. Acetaldehyde + NADP+ + H2O <=> Acetate + NADPH + H+ (R00711, EC 1.2.1.-). Catalysed by aldehyde dehydrogenase: MFAL_20450, MFAL_20490.
* Acetyl phosphate <=> Acetate. Acetyl phosphate + H2O <=> Acetate + Orthophosphate (R00317, EC 3.6.1.7). Catalysed by acylphosphatase: acyP (MFAL_02460).
* Pyruvate <=> (S)-Lactate. (S)-Lactate + NAD+ <=> Pyruvate + NADH + H+ (R00703, EC 1.1.1.27). Catalysed by L-lactate dehydrogenase: ldh (MFAL_25350).
* Pyruvate <=> L-Cysteine. L-Cysteine + H2O <=> Hydrogen sulfide + Pyruvate + Ammonia (R00782, EC 4.4.1.1). Catalysed by cystathionine gamma-lyase: MFAL_02220.
* L-Cystine <=> Thiocysteine. L-Cystine + H2O <=> Pyruvate + Ammonia + Thiocysteine (R02408, EC 4.4.1.1). Catalysed by cystathionine gamma-lyase: MFAL_02220.
* D-Alanine <=> D-Alanyl-D-alanine. ATP + 2 D-Alanine <=> ADP + Orthophosphate + D-Alanyl-D-alanine (R01150, EC 6.3.2.4). Catalysed by D-alanine-D-alanine ligase: ddl (MFAL_02230).
* Pyruvate <=> Mercaptopyruvate. Mercaptopyruvate + Thioredoxin <=> Hydrogen sulfide + Pyruvate + Thioredoxin disulfide (R03105, EC 2.8.1.2). Catalysed by thiosulfate/3-mercaptopyruvate sulfurtransferase: sseA (MFAL_19340), MFAL_27720.
* Pyruvate <=> Acetate. Pyruvate + Ubiquinone + H2O <=> Acetate + Ubiquinol + CO2 (R03145, EC 1.2.5.1). Catalysed by pyruvate dehydrogenase (quinone): MFAL_02050.
* L-Cysteine + [Enzyme]-cysteine <=> [Enzyme]-S-sulfanylcysteine. [Enzyme]-cysteine + L-Cysteine <=> [Enzyme]-S-sulfanylcysteine + L-Alanine (R07460, EC 2.8.1.7). Catalysed by cysteine desulfurase: MFAL_15830.
* 3-Sulfino-L-alanine <=> Hypotaurine. 3-Sulfino-L-alanine <=> Hypotaurine + CO2 (R02466, EC 4.1.1.15). Catalysed by glutamate decarboxylase: MFAL_20320.
* Taurine <=> L-Cysteate. L-Cysteate <=> Taurine + CO2 (R01682, EC 4.1.1.15). Catalysed by glutamate decarboxylase: MFAL_20320.
* Taurine <=> Sulfoacetaldehyde. Taurine + 2-Oxoglutarate <=> Sulfoacetaldehyde + L-Glutamate (R01684, EC 2.6.1.55). Catalysed by taurine---2-oxoglutarate transaminase: MFAL_26570.
* Phosphoenolpyruvate <=> Pyruvate. Nucleoside triphosphate + Pyruvate <=> NDP + Phosphoenolpyruvate (R02320, EC 2.7.1.40). Catalysed by pyruvate kinase: pyk.
* Phosphoenolpyruvate <=> Enolpyruvoyl-2-diphospho-5'-guanosine. Phosphoenolpyruvate + GTP <=> Enolpyruvoyl-2-diphospho-5'-guanosine + Diphosphate (R12646, EC 2.7.7.105). Catalysed by 2-phospho-L-lactate/phosphoenolpyruvate guanylyltransferase: cofC.
* Enolpyruvoyl-2-diphospho-5'-guanosine <=> Dehydro coenzyme F420-0. Enolpyruvoyl-2-diphospho-5'-guanosine + 7,8-Didemethyl-8-hydroxy-5-deazariboflavin <=> GMP + Dehydro coenzyme F420-0 (R12648, EC 2.7.8.28). Catalysed by LPPG:FO 2-phospho-L-lactate transferase: cofD.
* Dehydro coenzyme F420-0 <=> Coenzyme F420-0. Coenzyme F420-0 + FMN <=> Dehydro coenzyme F420-0 + Reduced FMN (R12720, EC 1.3.8.17). Catalysed by dehydro coenzyme F420 reductase / coenzyme F420-0:L-glutamate ligase / coenzyme F420-1:gamma-L-glutamate ligase: fbiB.
* Oxaloacetate <=> L-Aspartate. L-Aspartate + H2O + Oxygen <=> Oxaloacetate + Ammonia + Hydrogen peroxide (R00357, EC 1.4.3.16). Catalysed by L-aspartate oxidase: nadB.
* 2-Oxoglutarate <=> Succinyl-CoA. 2-Oxoglutarate + CoA + NAD+ <=> Succinyl-CoA + CO2 + NADH + H+ (R08549, EC 1.2.1.105). Catalysed by dihydrolipoyl dehydrogenase: lpdA_1, lpdA_2; multifunctional 2-oxoglutarate metabolism enzyme: kgd.
* D-Glutamate <=> D-Glutamine. D-Glutamine + H2O <=> D-Glutamate + Ammonia (R01579, EC 3.5.1.2). Catalysed by phosphoribosylformylglycinamidine synthase subunit PurQ / glutaminase: purQ.
* (3S)-Citramalyl-CoA <=> (S)-2-Methylmalate. Succinyl-CoA + (S)-2-Methylmalate <=> Succinate + (3S)-Citramalyl-CoA (R03154, EC 2.8.3.22). Catalysed by itaconate CoA-transferase: MFAL_00860.
* Lanosterol <=> 4,4-Dimethyl-5alpha-cholesta-8,14,24-trien-3beta-ol. Lanosterol + 6 Reduced ferredoxin + 6 H+ + 3 Oxygen <=> 4,4-Dimethyl-5alpha-cholesta-8,14,24-trien-3beta-ol + Formate + 6 Oxidized ferredoxin + 4 H2O (R12323, EC 1.14.15.36). Catalysed by sterol 14alpha-demethylase: MFAL_34240.
* Succinate semialdehyde <=> 2,4-Dihydroxyhept-2-enedioate. Succinate semialdehyde + Pyruvate <=> 2,4-Dihydroxyhept-2-enedioate (R01647, EC 4.1.2.52). Catalysed by 4-hydroxy-2-oxoheptanedioate aldolase: MFAL_26250.
* 2-Hydroxy-2,4-pentadienoate <=> 2-Hydroxy-6-oxonona-2,4-diene-1,9-dioate. 2-Hydroxy-2,4-pentadienoate + Succinate <=> 2-Hydroxy-6-oxonona-2,4-diene-1,9-dioate + H2O (R02603, EC 3.7.1.14). Catalysed by 2-hydroxy-6-oxonona-2,4-dienedioate hydrolase: MFAL_01000, MFAL_01400.
* 2-Methylpropanoyl-CoA <=> 2-Methylprop-2-enoyl-CoA. 2-Methylpropanoyl-CoA + Acceptor <=> 2-Methylprop-2-enoyl-CoA + Reduced acceptor (R02661, EC 1.3.8.5, 1.3.8.7). Catalysed by acyl-CoA dehydrogenase: MFAL_00850, MFAL_00880, MFAL_01560, acd, MFAL_13990, MFAL_16910, MFAL_25460, MFAL_30420, fadE13; short-chain 2-methylacyl-CoA dehydrogenase: MFAL_15540.
* 2-Methylprop-2-enoyl-CoA <=> (S)-3-Hydroxyisobutyryl-CoA. 2-Methylprop-2-enoyl-CoA + H2O <=> (S)-3-Hydroxyisobutyryl-CoA (R04224, EC 4.2.1.17). Catalysed by enoyl-CoA hydratase: MFAL_06460, MFAL_15480, echA17, MFAL_37560; 3-hydroxyacyl-CoA dehydrogenase / enoyl-CoA hydratase / 3-hydroxybutyryl-CoA epimerase: MFAL_35840.
* (S)-3-Hydroxyisobutyrate <=> (S)-Methylmalonate semialdehyde. (S)-3-Hydroxyisobutyrate + NAD+ <=> (S)-Methylmalonate semialdehyde + NADH + H+ (R05066, EC 1.1.1.31). Catalysed by 3-hydroxyisobutyrate dehydrogenase: mmsB (MFAL_20820).
* (S)-Methylmalonate semialdehyde <=> Propanoyl-CoA. (S)-Methylmalonate semialdehyde + CoA + NAD+ <=> Propanoyl-CoA + CO2 + NADH + H+ (R00935, EC 1.2.1.27). Catalysed by malonate-semialdehyde dehydrogenase (acetylating) / methylmalonate-semialdehyde dehydrogenase: mmsA.
* (S)-Methylmalonate semialdehyde <=> Methylmalonate. (S)-Methylmalonate semialdehyde + NAD+ + H2O <=> Methylmalonate + NADH + H+ (R03869, EC 1.2.1.3). Catalysed by aldehyde dehydrogenase (NAD+): MFAL_01100, MFAL_01200, MFAL_17290, MFAL_20500, MFAL_24680, MFAL_25510, MFAL_34280, MFAL_34820.
* (S)-Methylmalonate semialdehyde <=> L-3-Aminoisobutanoate. L-3-Aminoisobutanoate + 2-Oxoglutarate <=> (S)-Methylmalonate semialdehyde + L-Glutamate (R04188, EC 2.6.1.22). Catalysed by 4-aminobutyrate aminotransferase / (S)-3-amino-2-methylpropionate transaminase / 5-aminovalerate transaminase: gabT.
* 2-Methylpropanoyl-CoA <=> [Dihydrolipoyllysine-residue (2-methylpropanoyl)transferase] S-(2-methylpropanoyl)dihydrolipoyllysine. 2-Methylpropanoyl-CoA + Enzyme N6-(dihydrolipoyl)lysine <=> CoA + [Dihydrolipoyllysine-residue (2-methylpropanoyl)transferase] S-(2-methylpropanoyl)dihydrolipoyllysine (R02662, EC 2.3.1.168). Catalysed by 2-oxoisovalerate dehydrogenase E2 component (dihydrolipoyl transacylase): MFAL_15490.
* D-Phenylalanine <=> Phenylpyruvate. D-Phenylalanine + H2O + Quinone <=> Phenylpyruvate + Ammonia + Hydroquinone (R01374, EC 1.4.5.1). Catalysed by D-amino-acid dehydrogenase: MFAL_00620.
* 2-Phenylacetamide <=> Phenylacetic acid. 2-Phenylacetamide + H2O <=> Phenylacetic acid + Ammonia (R02540, EC 3.5.1.4). Catalysed by amidase: amiC (MFAL_02820), amiA2 (MFAL_14340), amiB2 (MFAL_39350).
* Phenylacetic acid <=> Phenylacetaldehyde. Phenylacetaldehyde + NAD+ + H2O <=> Phenylacetic acid + NADH + H+ (R02536, EC 1.2.1.39). Catalysed by phenylacetaldehyde dehydrogenase: MFAL_00740, MFAL_24350.
* L-Phenylalanine <=> 2-Phenylacetamide. L-Phenylalanine + Oxygen <=> 2-Phenylacetamide + CO2 (R00698, EC 1.11.1.21). Catalysed by catalase-peroxidase: katG1 (MFAL_08890).
* 4-Hydroxyphenylacetaldehyde <=> 4-Hydroxyphenylacetate. 4-Hydroxyphenylacetaldehyde + NAD+ + H2O <=> 4-Hydroxyphenylacetate + NADH + H+ (R02695, EC 1.2.1.39). Catalysed by phenylacetaldehyde dehydrogenase: MFAL_00740, MFAL_24350.
* 4-Coumaryl alcohol <=> p-Hydroxyphenyl lignin (R04007, EC 1.11.1.21). Catalysed by catalase-peroxidase: katG1.
* Coniferyl alcohol <=> Guaiacyl lignin (R02596, EC 1.11.1.21). Catalysed by catalase-peroxidase: katG1.
* Sinapyl alcohol <=> Syringyl lignin (R03919, EC 1.11.1.21). Catalysed by catalase-peroxidase: katG1.
* Itaconate <=> Itaconyl-CoA. ATP + Itaconate + CoA <=> ADP + Orthophosphate + Itaconyl-CoA (R02404, EC 6.2.1.5). Catalysed by succinyl-CoA synthetase alpha subunit: sucD; succinyl-CoA synthetase beta subunit: sucC.
* Itaconate <=> Itaconyl-CoA. Succinyl-CoA + Itaconate <=> Succinate + Itaconyl-CoA (R02407, EC 2.8.3.-). Catalysed by itaconate CoA-transferase: MFAL_00860.
* GTP <=> GMP. GTP + H2O <=> GMP + Diphosphate (R00426, EC 3.6.1.9). Catalysed by nucleoside triphosphate diphosphatase: mazG.
* GTP <=> Guanosine 3'-diphosphate 5'-triphosphate. ATP + GTP <=> AMP + Guanosine 3'-diphosphate 5'-triphosphate (R00429, EC 2.7.6.5). Catalysed by GTP diphosphokinase / guanosine-3',5'-bis(diphosphate) 3'-diphosphatase: relA (MFAL_05360).
* Guanosine 3'-diphosphate 5'-triphosphate <=> Guanosine 3',5'-bis(diphosphate). Guanosine 3'-diphosphate 5'-triphosphate + H2O <=> Guanosine 3',5'-bis(diphosphate) + Orthophosphate (R03409, EC 3.6.1.11, 3.6.1.40). Catalysed by exopolyphosphatase / guanosine-5'-triphosphate,3'-diphosphate pyrophosphatase: MFAL_22410, MFAL_37380.
* Guanosine 3',5'-bis(diphosphate) <=> GDP. Guanosine 3',5'-bis(diphosphate) + H2O <=> GDP + Diphosphate (R00336, EC 3.1.7.2). Catalysed by GTP diphosphokinase / guanosine-3',5'-bis(diphosphate) 3'-diphosphatase: relA.
* GDP <=> GTP. GTP + Pyruvate <=> GDP + Phosphoenolpyruvate (R00430, EC 2.7.1.40). Catalysed by pyruvate kinase: pyk.
* GTP <=> 3',5'-Cyclic GMP. GTP <=> 3',5'-Cyclic GMP + Diphosphate (R00434, EC 4.6.1.1). Catalysed by adenylate cyclase: MFAL_20920, MFAL_22840, MFAL_31590, MFAL_39360.
* Guanosine <=> Guanine. Guanosine + H2O <=> Guanine + D-Ribose (R01677, EC 3.2.2.1). Catalysed by purine nucleosidase: MFAL_19940.
* Guanine <=> GMP. GMP + Diphosphate <=> Guanine + 5-Phospho-alpha-D-ribose 1-diphosphate (R01229, EC 2.4.2.8). Catalysed by hypoxanthine phosphoribosyltransferase: hpt (MFAL_32120).
* Xanthosine <=> Xanthine. Xanthosine + H2O <=> Xanthine + D-Ribose (R02143, EC 3.2.2.1). Catalysed by purine nucleosidase: MFAL_19940.
* Xanthine <=> Xanthosine 5'-phosphate. Xanthosine 5'-phosphate + Diphosphate <=> Xanthine + 5-Phospho-alpha-D-ribose 1-diphosphate (R02142, EC 2.4.2.8). Catalysed by hypoxanthine phosphoribosyltransferase: hpt.
* Xanthosine <=> Xanthine. Xanthosine + Orthophosphate <=> Xanthine + alpha-D-Ribose 1-phosphate (R02297, EC 2.4.2.1). Catalysed by purine-nucleoside phosphorylase: punA.
* 1,7-Dimethylxanthine <=> 5-Acetylamino-6-formylamino-3-methyluracil (R07940, EC 2.3.1.5). Catalysed by arylamine N-acetyltransferase: MFAL_05890.
* dGTP <=> dGMP. dGTP + H2O <=> dGMP + Diphosphate (R01855, EC 3.6.1.-). Catalysed by XTP/dITP diphosphohydrolase: mazG.
* dGTP <=> Deoxyguanosine. dGTP + H2O <=> Deoxyguanosine + Triphosphate (R01856, EC 3.1.5.1). Catalysed by dGTPase: dgt (MFAL_14260).
* Deoxyguanosine <=> Guanine. Deoxyguanosine + Orthophosphate <=> Guanine + 2-Deoxy-D-ribose 1-phosphate (R01969, EC 2.4.2.1). Catalysed by purine-nucleoside phosphorylase: punA.
* Dihydrofolate <=> Folate. Dihydrofolate + NAD+ <=> Folate + NADH + H+ (R02235, EC 1.5.1.3). Catalysed by dihydrofolate reductase: folA.
* Folate <=> Tetrahydrofolate. Tetrahydrofolate + 2 NAD+ <=> Folate + 2 NADH + 2 H+ (R00937, EC 1.5.1.3). Catalysed by dihydrofolate reductase: folA.
* Tetrahydrofolate <=> 10-Formyltetrahydrofolate. 10-Formyltetrahydrofolate + H2O <=> Formate + Tetrahydrofolate (R00944, EC 3.5.1.10). Catalysed by formyltetrahydrofolate deformylase: purU (MFAL_16440).
* Folinic acid <=> 5,10-Methenyltetrahydrofolate. ATP + Folinic acid + H+ <=> ADP + Orthophosphate + 5,10-Methenyltetrahydrofolate (R02301, EC 6.3.3.2). Catalysed by 5-formyltetrahydrofolate cyclo-ligase: MFAL_36880.
* Tetrahydrofolate <=> 10-Formyltetrahydrofolate. L-Methionyl-tRNA + 10-Formyltetrahydrofolate <=> Tetrahydrofolate + N-Formylmethionyl-tRNA (R03940, EC 2.1.2.9). Catalysed by methionyl-tRNA formyltransferase: fmt (MFAL_05950).
* Tetrahydrofolate <=> 5,10-Methenyltetrahydrofolate. 5'-Phosphoribosylglycinamide + 5,10-Methenyltetrahydrofolate + H2O <=> 5'-Phosphoribosyl-N-formylglycinamide + Tetrahydrofolate (R04326, EC 2.1.2.2). Catalysed by phosphoribosylglycinamide formyltransferase 1: purN.
* Folate <=> Tetrahydrofolate. Tetrahydrofolate + 2 NADP+ <=> Folate + 2 NADPH + 2 H+ (R00940, EC 1.5.1.3). Catalysed by dihydrofolate reductase: folA.
* Dihydrofolate <=> Folate. Dihydrofolate + NADP+ <=> Folate + NADPH + H+ (R02236, EC 1.5.1.3). Catalysed by dihydrofolate reductase: folA.
* L-Methionine <=> Methanethiol. O-Acetyl-L-homoserine + Methanethiol <=> L-Methionine + Acetate (R00651, EC 2.5.1.49). Catalysed by O-acetylhomoserine (thiol)-lyase: metC (MFAL_19760).
* Thiosulfate <=> Sulfite. Thiosulfate + Cyanide ion <=> Sulfite + Thiocyanate (R01931, EC 2.8.1.1). Catalysed by thiosulfate/3-mercaptopyruvate sulfurtransferase: sseA, MFAL_27720.
* Adenylyl sulfate <=> P1,P4-Bis(5'-adenosyl)tetraphosphate. Adenylyl sulfate + ATP <=> Sulfate + P1,P4-Bis(5'-adenosyl)tetraphosphate (R01618, EC 2.7.7.53). Catalysed by ATP adenylyltransferase: MFAL_05070.
* AMP <=> Adenosine. ATP + Adenosine <=> ADP + AMP (R00185, EC 2.7.1.20). Catalysed by adenosine kinase: adoK (MFAL_12780).
* Adenosine <=> Adenine. Adenosine + H2O <=> Adenine + D-Ribose (R01245, EC 3.2.2.1). Catalysed by purine nucleosidase: MFAL_19940.
* Adenosine <=> Adenine. Adenosine + Orthophosphate <=> Adenine + alpha-D-Ribose 1-phosphate (R01561, EC 2.4.2.1). Catalysed by purine-nucleoside phosphorylase: punA.
* AMP <=> Adenine. AMP + Diphosphate <=> Adenine + 5-Phospho-alpha-D-ribose 1-diphosphate (R00190, EC 2.4.2.7). Catalysed by adenine phosphoribosyltransferase: apt (MFAL_05350).
* P1,P4-Bis(5'-adenosyl)tetraphosphate <=> ADP. ADP + ATP <=> Orthophosphate + P1,P4-Bis(5'-adenosyl)tetraphosphate (R00126, EC 2.7.7.53). Catalysed by ATP adenylyltransferase: MFAL_05070.
* ATP <=> AMP. ATP + H2O <=> AMP + Diphosphate (R00087, EC 3.6.1.9). Catalysed by nucleoside triphosphate diphosphatase: mazG.
* ATP <=> 3',5'-Cyclic AMP. ATP <=> 3',5'-Cyclic AMP + Diphosphate (R00089, EC 4.6.1.1). Catalysed by adenylate cyclase: MFAL_20920, MFAL_22840, MFAL_31590, MFAL_39360.
* dATP <=> dADP. dATP + Pyruvate <=> dADP + Phosphoenolpyruvate (R01138, EC 2.7.1.40). Catalysed by pyruvate kinase: pyk.
* dADP <=> dAMP. ATP + dAMP <=> ADP + dADP (R01547, EC 2.7.4.3). Catalysed by adenylate kinase: adk.
* Deoxyadenosine <=> Deoxyinosine. Deoxyadenosine + H2O <=> Deoxyinosine + Ammonia (R02556, EC 3.5.4.4). Catalysed by adenosine deaminase: add.
* Deoxyadenosine <=> Adenine. Deoxyadenosine + Orthophosphate <=> Adenine + 2-Deoxy-D-ribose 1-phosphate (R02557, EC 2.4.2.1). Catalysed by purine-nucleoside phosphorylase: punA.
* Methanesulfonic acid <=> Sulfite. Methanesulfonic acid + Reduced FMN + Oxygen <=> FMN + Sulfite + H2O + Formaldehyde (R10206, EC 1.14.14.34, 1.14.14.5). Catalysed by FMN reductase: MFAL_01470.
* Cob(I)yrinate a,c diamide <=> Adenosyl cobyrinate a,c diamide. Cob(I)yrinate a,c diamide + ATP <=> Adenosyl cobyrinate a,c diamide + Triphosphate (R05220, EC 2.5.1.17). Catalysed by cob(I)alamin adenosyltransferase: MFAL_00350; cob(I)alamin adenosyltransferase: cobO.
* 1-(5'-Phosphoribosyl)-5-amino-4-imidazolecarboxamide <=> 5-Amino-4-imidazolecarboxyamide. 1-(5'-Phosphoribosyl)-5-amino-4-imidazolecarboxamide + Diphosphate <=> 5-Amino-4-imidazolecarboxyamide + 5-Phospho-alpha-D-ribose 1-diphosphate (R04378, EC 2.4.2.7). Catalysed by adenine phosphoribosyltransferase: apt.
* Inosine <=> Hypoxanthine. Inosine + H2O <=> Hypoxanthine + D-Ribose (R01770, EC 3.2.2.1). Catalysed by purine nucleosidase: MFAL_19940.
* Hypoxanthine <=> Deoxyinosine. Deoxyinosine + Orthophosphate <=> Hypoxanthine + 2-Deoxy-D-ribose 1-phosphate (R02748, EC 2.4.2.1). Catalysed by purine-nucleoside phosphorylase: punA.
* IMP <=> Hypoxanthine. IMP + Diphosphate <=> Hypoxanthine + 5-Phospho-alpha-D-ribose 1-diphosphate (R01132, EC 2.4.2.8). Catalysed by hypoxanthine phosphoribosyltransferase: hpt.
* IMP <=> GMP. IMP + Ammonia + NADP+ <=> GMP + NADPH + H+ (R01134, EC 1.7.1.7). Catalysed by GMP reductase: MFAL_08350.
* Dimethylallyl diphosphate <=> tRNA containing 6-isopentenyladenosine. Dimethylallyl diphosphate + tRNA adenine <=> Diphosphate + tRNA containing 6-isopentenyladenosine (R01122, EC 2.5.1.75). Catalysed by tRNA dimethylallyltransferase: miaA (MFAL_04230).
* 3-Methyl-2-oxobutanoic acid <=> L-Valine. L-Valine + Pyruvate <=> 3-Methyl-2-oxobutanoic acid + L-Alanine (R01215, EC 2.6.1.66). Catalysed by alanine-synthesizing transaminase: MFAL_23810.
* 3-Methyl-2-oxobutanoic acid <=> [Dihydrolipoyllysine-residue (2-methylpropanoyl)transferase] S-(2-methylpropanoyl)dihydrolipoyllysine. 3-Methyl-2-oxobutanoic acid + Enzyme N6-(lipoyl)lysine <=> [Dihydrolipoyllysine-residue (2-methylpropanoyl)transferase] S-(2-methylpropanoyl)dihydrolipoyllysine + CO2 (R01701, EC 1.2.4.4). Catalysed by 2-oxoisovalerate dehydrogenase E1 component subunit alpha: MFAL_15510; 2-oxoisovalerate dehydrogenase E1 component subunit beta: MFAL_15500; 2-oxoisovalerate dehydrogenase E1 component: MFAL_01050.

This pathway is Metabolic pathways - Mycolicibacterium fallax.
KEGG pathway mfx01100
